One subsystem of bin.57 (ParkinsonLab/Chicken_microbiome), a genome-scale metabolic model of an organism or community that the file does not name: 4 reactions and 3 genes.

1. D-glyceraldehyde-3-phosphate aldose-ketose-isomerase, EC 5.3.1.1
   Glyceraldehyde3-phosphate ⇌ Glycerone-phosphate  (cytosol)
   Genes: k141_631740_2405_4078

2. ATP:3-phospho-D-glycerate 1-phosphotransferase, EC 2.7.2.3
   ATP + 3-Phosphoglycerate ⇌ ADP + 1,3-Bisphospho-D-glycerate  (cytosol)
   Genes: k141_631740_2405_3718

3. D-Ribulose-5-phosphate 3-epimerase, EC 5.1.3.1
   D-Ribulose5-phosphate ⇌ D-Xylulose5-phosphate  (cytosol)
   Genes: k141_828888_1473_2108

4. Ribulose Phosphate 3 Epimerase, EC 5.1.3.1
   L-ribulose-5-phosphate ⇌ L-Xylulose 5-phosphate  (cytosol)
   Genes: k141_828888_1473_2108

Genes: k141_631740_2405_4078, k141_631740_2405_3718, k141_828888_1473_2108

Subsystem: Calvin-Benson-Bassham cycle